Proline Synthesis in Helicobacter pylori 26695
Subsystem of Helicobacter_pylori_26695_SEED_model (yw595/SEED), a genome-scale metabolic model of Helicobacter pylori 26695. It holds 3 reactions and 2 genes.

1. L-Proline:NAD+ 5-oxidoreductase, EC 1.5.1.2
   NAD + L-Proline <=> NADH + H+ + 1-Pyrroline-5-carboxylate  (cytosol)
   Genes: peg.1145

2. L-Proline:NADP+ 5-oxidoreductase, EC 1.5.1.2
   NADP + L-Proline <=> NADPH + H+ + 1-Pyrroline-5-carboxylate  (cytosol)
   Genes: peg.1145

3. L-Glutamate:NADP+ oxidoreductase (deaminating), EC 1.4.1.4
   H2O + NADP + L-Glutamate <=> NADPH + NH3 + 2-Oxoglutarate + H+  (cytosol)
   Genes: peg.376